Methane metabolism in Gemella morbillorum
Subsystem of 29391.22 (emmamglass/PATHGENN), a genome-scale metabolic model of Gemella morbillorum. It holds 6 reactions and 7 genes.
The model file names no subsystems; reactions are grouped by the subsystem or pathway that their identifiers have in BiGG, VMH, KEGG or MetaCyc, so a group may be only a fragment of its pathway.
The model names genes by KEGG entries, such as fnc:HMPREF0946_01282. These are probably homologs, not this organism's own genes.

1. 5,10-methylenetetrahydromethanopterin:glycine hydroxymethyltransferase, EC 2.1.2.-, 2.1.2.1
   H4MPT + L-Serine ⇌ 5,10-Methylenetetrahydromethanopterin + H2O + Glycine  (cytosol)
   Genes: fnc:HMPREF0946_01282 or gmo:NCTC11323_00596

2. Fructose-Bisphosphate Aldolase, Putative, EC 4.1.2.13
   Glycerone-phosphate + Glyceraldehyde3-phosphate ⇌ D-fructose-1,6-bisphosphate  (cytosol)
   Genes: gmo:NCTC11323_00946

3. Fructose-1,6-Bisphosphatase, Putative / D-Fructose-1,6-Bisphosphate 1-Phosphohydrolase, Putative / Fbpase, Putative, EC 3.1.3.11
   H2O + D-fructose-1,6-bisphosphate ⇌ Phosphate + D-fructose-6-phosphate  (cytosol)
   Genes: gmo:NCTC11323_00562

4. Phosphofructokinase, EC 2.7.1.11
   ATP + D-fructose-6-phosphate ⇌ ADP + H+ + D-fructose-1,6-bisphosphate  (cytosol)
   Genes: gmo:NCTC11323_01617

5. GTP:2-phospho-L-lactate guanylyltransferase, EC 2.7.7.68
   (2S)-2-(phosphonatooxy)propanoate + GTP ⇌ PPi + lactyl-(2)-diphospho-(5')-guanosine  (cytosol)
   Genes: mvu:Metvu_0088

6. (2S)-Lactyl-2-Diphospho-5'-Guanosine:7,8-Didemethyl-8-Hydroxy-5-Deazariboflavin Lactylphosphotransferase, EC 2.7.8.28
   7,8-didemethyl-8-hydroxy-5-deazariboflavin + lactyl-(2)-diphospho-(5')-guanosine → 10-[(2S,3S,4R)-5-{[(1S)-1-carboxylatoethyl phosphonato]oxy}-2,3,4-trihydroxypentyl]-8-hydroxy- 2,4-dioxo-2H,3H,4H,10H-pyrimido[4,5-b]quinolin-3-ide + H+ + GMP  (cytosol)
   Genes: gah:GAH_01892

Genes: gah:GAH_01892, fnc:HMPREF0946_01282, gmo:NCTC11323_00596, gmo:NCTC11323_00946, gmo:NCTC11323_00562, mvu:Metvu_0088, gmo:NCTC11323_01617